AGORA2 Acinetobacter calcoaceticus subsp anitratus XM1570: Alanine and aspartate metabolism
Organism: Acinetobacter calcoaceticus subsp anitratus XM1570
12 reactions and 25 genes.

1. Alanine Racemase (ALAR), EC 5.1.1.1
   L-alanine <=> D-alanine  (cytosol)
   Genes: 1235833.3.606.peg or 1235833.3.1951.peg or 1235833.3.3457.peg

2. D-alanine--D-alanine ligase (EC 6.3.2.4) (ALAALA)
   2 D-alanine + ATP => ADP + D-Alanyl-D-alanine + H+ + phosphate  (cytosol)

3. D-Amino acid dehydrogenase (DAAD), EC 1.4.99.1
   D-alanine + FAD + H2O => FADH2 + Ammonium + Pyruvate  (cytosol)
   Genes: B855_RS18585 or WP_017482330.1 or B855_RS04915

4. ala-L[c]:3-oxopropanoate aminotransferase (L_ALAOPAT), EC 2.6.1.18
   2-methyl-3-oxopropanoate + L-alanine <=> (S)-3-aminoisobutyric acid + Pyruvate  (cytosol)
   Genes: B855_RS05945

5. N-Acetyl-L-Aspartate Amidohydrolase (NACASPAH), EC 3.5.1.15
   N-acetyl-L-aspartate(2-) + H2O => Acetate + L-aspartate  (cytosol)
   Genes: B855_RS13980

6. Argininosuccinate Synthase (ARGSS), EC 6.3.4.5
   L-aspartate + ATP + L-citrulline => AMP + N(omega)-(L-Arginino)succinate + H+ + Diphosphate  (cytosol)
   Genes: 1235833.3.1609_23.peg

7. Argininosuccinate Lyase (ARGSL), EC 4.3.2.1
   N(omega)-(L-Arginino)succinate <=> L-arginine + Fumarate  (cytosol)
   Genes: 1235833.3.249_25.peg or 1235833.3.2679_26.peg

8. Asparagine Synthase (Glutamine-Hydrolysing) (ASNS1), EC 6.3.5.4
   L-aspartate + ATP + L-glutamine + H2O => AMP + L-asparagine + L-glutamate + H+ + Diphosphate  (cytosol)

9. L-Asparagine:hydroxylamine gamma-aspartyltransferase (HAGAT)
   L-asparagine + H+ + Hydroxylamine <=> L-Aspartylhydroxamate + Ammonium  (cytosol)
   Genes: WP_017482088.1

10. L-Asparagine Amidohydrolase / Cyanoamino Acid Metabolism / Nitrogen Metabolism Ec:3.5.1.1 Ec:3.5.1.38 (r0127)
   L-asparagine + H2O => L-aspartate + Ammonium  (cytosol)
   Genes: 1235833.3.2087_15.peg or 1235833.3.2841_15.peg

11. L-aspartase (ASPT), EC 4.3.1.1
   L-aspartate => Fumarate + Ammonium  (cytosol)
   Genes: WP_050557581.1 or B855_RS06550

12. Aspartate Transaminase (ASPTA), EC 2.6.1.1
   2-Oxoglutarate + L-aspartate <=> L-glutamate + Oxaloacetate  (cytosol)
   Genes: 1235833.3.1919.peg or 1235833.3.2039.peg or 1235833.3.2052.peg or 1235833.3.2492.peg or 1235833.3.2581.peg or 1235833.3.2636.peg or 1235833.3.3441.peg or 1235833.3.482.peg or 1235833.3.797.peg